modelKMX_EST (edkerk/pcSecYeastSpecies): Reactions with no subsystem (part 92 of 107)
Organism: an organism or community that the file does not name
17129 reactions and 738 genes.

reaction | equation | compartment | EC | gene rule | PMID
r_KLMA_90009_peptide_translation | 99 ATP + 198 H2O + 99 GTP + 5 Val-tRNA(Val) + 3 Ile-tRNA(Ile) + 12 Leu-tRNA(Leu) + 2 Met-tRNA(Met) + 4 Tyr-tRNA(Tyr) + 2 Ala-tRNA(Ala) + Asn-tRNA(Asn) + 4 Gln-tRNA(Gln) + Gly-tRNA(Gly) + Lys-tRNA(Lys) + 6 Phe-tRNA(Phe) + 3 Pro-tRNA(Pro) + 2 Ser-tRNA(Ser) + Thr-tRNA(Thr) + 2 s_0428 -> 198 H+ + 99 ADP + 198 phosphate + 99 GDP + 5 tRNA(Val), cytoplasmic + 3 tRNA(Ile), cytoplasmic + 12 tRNA(Leu), cytoplasmic + 2 tRNA(Met), cytoplasmic + 4 tRNA(Tyr), cytoplasmic + 2 tRNA(Ala), cytoplasmic + tRNA(Asn), cytoplasmic + 4 tRNA(Gln), cytoplasmic + tRNA(Gly), cytoplasmic + tRNA(Lys), cytoplasmic + 6 tRNA(Phe), cytoplasmic + 3 tRNA(Pro), cytoplasmic + 2 tRNA(Ser), cytoplasmic + tRNA(Thr), cytoplasmic + KLMA 90009 peptide + 2 s_1583 | cytoplasm | - | - | -
r_KLMA_90010_peptide_translation | 515 ATP + 1030 H2O + 515 GTP + 20 Val-tRNA(Val) + 30 Ile-tRNA(Ile) + 46 Leu-tRNA(Leu) + 5 Trp-tRNA(Trp) + 6 Met-tRNA(Met) + 4 His-tRNA(His) + 9 Tyr-tRNA(Tyr) + 11 Ala-tRNA(Ala) + 10 Asn-tRNA(Asn) + 4 Gln-tRNA(Gln) + 19 Gly-tRNA(Gly) + 6 Lys-tRNA(Lys) + 26 Phe-tRNA(Phe) + 9 Pro-tRNA(Pro) + 25 Ser-tRNA(Ser) + 16 Thr-tRNA(Thr) + 4 Asp-tRNA(Asp) + 3 s_0428 + 4 s_0748 -> 1030 H+ + 515 ADP + 1030 phosphate + 515 GDP + 20 tRNA(Val), cytoplasmic + 30 tRNA(Ile), cytoplasmic + 46 tRNA(Leu), cytoplasmic + 5 tRNA(Trp), cytoplasmic + 6 tRNA(Met), cytoplasmic + 4 tRNA(His), cytoplasmic + 9 tRNA(Tyr), cytoplasmic + 11 tRNA(Ala), cytoplasmic + 10 tRNA(Asn), cytoplasmic + 4 tRNA(Gln), cytoplasmic + 19 tRNA(Gly), cytoplasmic + 6 tRNA(Lys), cytoplasmic + 26 tRNA(Phe), cytoplasmic + 9 tRNA(Pro), cytoplasmic + 25 tRNA(Ser), cytoplasmic + 16 tRNA(Thr), cytoplasmic + 4 tRNA(Asp), cytoplasmic + KLMA 90010 peptide + 3 s_1583 + 4 s_1591 | cytoplasm | - | - | -
r_KLMA_90011_peptide_translation | 541 ATP + 1082 H2O + 541 GTP + 22 Val-tRNA(Val) + 25 Ile-tRNA(Ile) + 35 Leu-tRNA(Leu) + 9 Trp-tRNA(Trp) + 10 Met-tRNA(Met) + Cys-tRNA(Cys) + 15 His-tRNA(His) + 17 Tyr-tRNA(Tyr) + 20 Ala-tRNA(Ala) + 6 Asn-tRNA(Asn) + 5 Gln-tRNA(Gln) + 20 Gly-tRNA(Gly) + 3 Lys-tRNA(Lys) + 17 Phe-tRNA(Phe) + 9 Pro-tRNA(Pro) + 16 Ser-tRNA(Ser) + 23 Thr-tRNA(Thr) + 5 Asp-tRNA(Asp) + 6 s_0428 + 6 s_0748 -> 1082 H+ + 541 ADP + 1082 phosphate + 541 GDP + 22 tRNA(Val), cytoplasmic + 25 tRNA(Ile), cytoplasmic + 35 tRNA(Leu), cytoplasmic + 9 tRNA(Trp), cytoplasmic + 10 tRNA(Met), cytoplasmic + tRNA(Cys), cytoplasmic + 15 tRNA(His), cytoplasmic + 17 tRNA(Tyr), cytoplasmic + 20 tRNA(Ala), cytoplasmic + 6 tRNA(Asn), cytoplasmic + 5 tRNA(Gln), cytoplasmic + 20 tRNA(Gly), cytoplasmic + 3 tRNA(Lys), cytoplasmic + 17 tRNA(Phe), cytoplasmic + 9 tRNA(Pro), cytoplasmic + 16 tRNA(Ser), cytoplasmic + 23 tRNA(Thr), cytoplasmic + 5 tRNA(Asp), cytoplasmic + KLMA 90011 peptide + 6 s_1583 + 6 s_1591 | cytoplasm | - | - | -
r_KLMA_90012_peptide_translation | 153 ATP + 306 H2O + 153 GTP + 4 Val-tRNA(Val) + 9 Ile-tRNA(Ile) + 14 Leu-tRNA(Leu) + 3 Met-tRNA(Met) + Cys-tRNA(Cys) + 2 Tyr-tRNA(Tyr) + 10 Ala-tRNA(Ala) + Asn-tRNA(Asn) + 2 Gln-tRNA(Gln) + 9 Gly-tRNA(Gly) + 2 Lys-tRNA(Lys) + 5 Phe-tRNA(Phe) + 2 Pro-tRNA(Pro) + 6 Ser-tRNA(Ser) + 3 Thr-tRNA(Thr) + Asp-tRNA(Asp) + s_0428 + s_0748 -> 306 H+ + 153 ADP + 306 phosphate + 153 GDP + 4 tRNA(Val), cytoplasmic + 9 tRNA(Ile), cytoplasmic + 14 tRNA(Leu), cytoplasmic + 3 tRNA(Met), cytoplasmic + tRNA(Cys), cytoplasmic + 2 tRNA(Tyr), cytoplasmic + 10 tRNA(Ala), cytoplasmic + tRNA(Asn), cytoplasmic + 2 tRNA(Gln), cytoplasmic + 9 tRNA(Gly), cytoplasmic + 2 tRNA(Lys), cytoplasmic + 5 tRNA(Phe), cytoplasmic + 2 tRNA(Pro), cytoplasmic + 6 tRNA(Ser), cytoplasmic + 3 tRNA(Thr), cytoplasmic + tRNA(Asp), cytoplasmic + KLMA 90012 peptide + s_1583 + s_1591 | cytoplasm | - | - | -
sec_Sgt2_Get4_Get5_complex_formation | KLMA 80036 folding + KLMA 40185 folding + KLMA 10400 folding -> sec Sgt2 Get4 Get5 complex | cytoplasm | - | - | -
sec_Get3_complex_formation | KLMA 20650 folding -> sec Get3 complex | cytoplasm | - | - | -
sec_OSTC_complex_formation | KLMA_30378_folding [cell envelope] + KLMA_20114_folding [endoplasmic reticulum membrane] + KLMA_80229_folding [endoplasmic reticulum membrane] + KLMA_80204_folding [endoplasmic reticulum membrane] + KLMA_40592_folding [endoplasmic reticulum membrane] + KLMA_50390_folding [endoplasmic reticulum membrane] + 2 KLMA_20382_folding [endoplasmic reticulum membrane] + KLMA 50598 folding [cytoplasm] -> sec_OSTC_complex [endoplasmic reticulum membrane] | several | - | - | -
KLMA_10049 signal peptide recognition | KLMA 10049 peptide -> KLMA 10049 translocate 1 | cytoplasm | - | - | -
KLMA_10049 signal peptide recognition | KLMA 10049 translocate 1 -> KLMA 10049 translocate 2 | cytoplasm | - | - | -
Biding of KLMA_10049-SRPC-SRC to the translocator SEC61C SRCPC and SRC dissociation | 2 H2O + 2 GTP + KLMA 10049 translocate 2 -> H+ + 2 phosphate + 2 GDP + KLMA 10049 translocate 3 | cytoplasm | - | - | -
Biding of KLMA_10049-SRPC-SRC to the translocator SEC61C alternative SRCPC and SRC dissociation | 2 H2O + 2 GTP + KLMA 10049 translocate 2 -> H+ + 2 phosphate + 2 GDP + KLMA 10049 translocate 3 | cytoplasm | - | - | -
KLMA_10094 signal peptide recognition | KLMA 10094 peptide -> KLMA 10094 translocate 1 | cytoplasm | - | - | -
KLMA_10094 signal peptide recognition | KLMA 10094 translocate 1 -> KLMA 10094 translocate 2 | cytoplasm | - | - | -
Biding of KLMA_10094-SRPC-SRC to the translocator SEC61C SRCPC and SRC dissociation | 2 H2O + 2 GTP + KLMA 10094 translocate 2 -> H+ + 2 phosphate + 2 GDP + KLMA 10094 translocate 3 | cytoplasm | - | - | -
Biding of KLMA_10094-SRPC-SRC to the translocator SEC61C alternative SRCPC and SRC dissociation | 2 H2O + 2 GTP + KLMA 10094 translocate 2 -> H+ + 2 phosphate + 2 GDP + KLMA 10094 translocate 3 | cytoplasm | - | - | -
KLMA_10112 folding into c | KLMA 10112 peptide -> KLMA 10112 folding | cytoplasm | - | - | -
KLMA_10112 Misfolding | KLMA 10112 folding -> KLMA 10112 misfolding | cytoplasm | - | - | -
KLMA_10112 Misfolding | KLMA 10112 misfolding -> KLMA 10112 subunit | cytoplasm | - | - | -
r_KLMA_10112_subunit_degradation | 452 ATP + 452 H2O + KLMA 10112 subunit -> 452 H+ + 452 ADP + 452 phosphate + 25 L-glycine + 26 L-serine + 26 L-glutamate + 17 L-glutamine + 19 L-aspartate + 15 L-alanine + 20 L-asparagine + 11 L-arginine + 12 L-threonine + 2 L-cysteine + L-tryptophan + 11 L-methionine + 29 L-leucine + 21 L-valine + 22 L-isoleucine + 34 L-lysine + 26 L-proline + 2 L-histidine + 19 L-phenylalanine + 11 L-tyrosine | cytoplasm | - | - | -
KLMA_10371 signal peptide recognition | KLMA 10371 peptide -> KLMA 10371 translocate 1 | cytoplasm | - | - | -
KLMA_10371 signal peptide recognition | KLMA 10371 translocate 1 -> KLMA 10371 translocate 2 | cytoplasm | - | - | -
Biding of KLMA_10371-SRPC-SRC to the translocator SEC61C SRCPC and SRC dissociation | 2 H2O + 2 GTP + KLMA 10371 translocate 2 -> H+ + 2 phosphate + 2 GDP + KLMA 10371 translocate 3 | cytoplasm | - | - | -
Biding of KLMA_10371-SRPC-SRC to the translocator SEC61C alternative SRCPC and SRC dissociation | 2 H2O + 2 GTP + KLMA 10371 translocate 2 -> H+ + 2 phosphate + 2 GDP + KLMA 10371 translocate 3 | cytoplasm | - | - | -
KLMA_10400 folding into c | KLMA 10400 peptide -> KLMA 10400 folding | cytoplasm | - | - | -
KLMA_10400 Misfolding | KLMA 10400 folding -> KLMA 10400 misfolding | cytoplasm | - | - | -
KLMA_10400 Misfolding | KLMA 10400 misfolding -> KLMA 10400 subunit | cytoplasm | - | - | -
r_KLMA_10400_subunit_degradation | 279 ATP + 279 H2O + KLMA 10400 subunit -> 279 H+ + 279 ADP + 279 phosphate + 6 L-glycine + 14 L-serine + 17 L-glutamate + 8 L-glutamine + 13 L-aspartate + 25 L-alanine + 6 L-asparagine + 6 L-arginine + 13 L-threonine + 2 L-tryptophan + 4 L-methionine + 25 L-leucine + 16 L-valine + 11 L-isoleucine + 21 L-lysine + 18 L-proline + 2 L-histidine + 6 L-phenylalanine + 3 L-tyrosine | cytoplasm | - | - | -
KLMA_10441 signal peptide recognition | KLMA 10441 peptide -> KLMA 10441 translocate 1 | cytoplasm | - | - | -
KLMA_10441 signal peptide recognition | KLMA 10441 translocate 1 -> KLMA 10441 translocate 2 | cytoplasm | - | - | -
Biding of KLMA_10441-SRPC-SRC to the translocator SEC61C SRCPC and SRC dissociation | 2 H2O + 2 GTP + KLMA 10441 translocate 2 -> H+ + 2 phosphate + 2 GDP + KLMA 10441 translocate 3 | cytoplasm | - | - | -
Biding of KLMA_10441-SRPC-SRC to the translocator SEC61C alternative SRCPC and SRC dissociation | 2 H2O + 2 GTP + KLMA 10441 translocate 2 -> H+ + 2 phosphate + 2 GDP + KLMA 10441 translocate 3 | cytoplasm | - | - | -
KLMA_10448 signal peptide recognition | KLMA 10448 peptide -> KLMA 10448 translocate 1 | cytoplasm | - | - | -
KLMA_10448 signal peptide recognition | KLMA 10448 translocate 1 -> KLMA 10448 translocate 2 | cytoplasm | - | - | -
Biding of KLMA_10448-SRPC-SRC to the translocator SEC61C SRCPC and SRC dissociation | 2 H2O + 2 GTP + KLMA 10448 translocate 2 -> H+ + 2 phosphate + 2 GDP + KLMA 10448 translocate 3 | cytoplasm | - | - | -
Biding of KLMA_10448-SRPC-SRC to the translocator SEC61C alternative SRCPC and SRC dissociation | 2 H2O + 2 GTP + KLMA 10448 translocate 2 -> H+ + 2 phosphate + 2 GDP + KLMA 10448 translocate 3 | cytoplasm | - | - | -
KLMA_10478 signal peptide recognition | KLMA 10478 peptide -> KLMA 10478 translocate 1 | cytoplasm | - | - | -
KLMA_10478 signal peptide recognition | KLMA 10478 translocate 1 -> KLMA 10478 translocate 2 | cytoplasm | - | - | -
Biding of KLMA_10478-SRPC-SRC to the translocator SEC61C SRCPC and SRC dissociation | 2 H2O + 2 GTP + KLMA 10478 translocate 2 -> H+ + 2 phosphate + 2 GDP + KLMA 10478 translocate 3 | cytoplasm | - | - | -
Biding of KLMA_10478-SRPC-SRC to the translocator SEC61C alternative SRCPC and SRC dissociation | 2 H2O + 2 GTP + KLMA 10478 translocate 2 -> H+ + 2 phosphate + 2 GDP + KLMA 10478 translocate 3 | cytoplasm | - | - | -
KLMA_10480 folding into c | KLMA 10480 peptide -> KLMA 10480 folding | cytoplasm | - | - | -
KLMA_10480 Misfolding | KLMA 10480 folding -> KLMA 10480 misfolding | cytoplasm | - | - | -
KLMA_10480 Misfolding | KLMA 10480 misfolding -> KLMA 10480 subunit | cytoplasm | - | - | -
r_KLMA_10480_subunit_degradation | 1082 ATP + 1082 H2O + KLMA 10480 subunit -> 1082 H+ + 1082 ADP + 1082 phosphate + 15 L-glycine + 95 L-serine + 68 L-glutamate + 28 L-glutamine + 73 L-aspartate + 58 L-alanine + 42 L-asparagine + 39 L-arginine + 33 L-threonine + 10 L-cysteine + 5 L-tryptophan + 13 L-methionine + 90 L-leucine + 54 L-valine + 56 L-isoleucine + 49 L-lysine + 34 L-proline + 15 L-histidine + 34 L-phenylalanine + 23 L-tyrosine | cytoplasm | - | - | -
KLMA_10548 signal peptide recognition | KLMA 10548 peptide -> KLMA 10548 translocate 1 | cytoplasm | - | - | -
KLMA_10548 signal peptide recognition | KLMA 10548 translocate 1 -> KLMA 10548 translocate 2 | cytoplasm | - | - | -
Biding of KLMA_10548-SRPC-SRC to the translocator SEC61C SRCPC and SRC dissociation | 2 H2O + 2 GTP + KLMA 10548 translocate 2 -> H+ + 2 phosphate + 2 GDP + KLMA 10548 translocate 3 | cytoplasm | - | - | -
Biding of KLMA_10548-SRPC-SRC to the translocator SEC61C alternative SRCPC and SRC dissociation | 2 H2O + 2 GTP + KLMA 10548 translocate 2 -> H+ + 2 phosphate + 2 GDP + KLMA 10548 translocate 3 | cytoplasm | - | - | -
KLMA_10585 folding into c | KLMA 10585 peptide -> KLMA 10585 folding | cytoplasm | - | - | -
KLMA_10585 Misfolding | KLMA 10585 folding -> KLMA 10585 misfolding | cytoplasm | - | - | -
KLMA_10585 Misfolding | KLMA 10585 misfolding -> KLMA 10585 subunit | cytoplasm | - | - | -
r_KLMA_10585_subunit_degradation | 503 ATP + 503 H2O + KLMA 10585 subunit -> 503 H+ + 503 ADP + 503 phosphate + 50 L-glycine + 41 L-serine + 16 L-glutamate + 27 L-glutamine + 19 L-aspartate + 52 L-alanine + 25 L-asparagine + 15 L-arginine + 17 L-threonine + L-tryptophan + 17 L-methionine + 24 L-leucine + 14 L-valine + 11 L-isoleucine + 8 L-lysine + 25 L-proline + 4 L-histidine + 18 L-phenylalanine + 4 L-tyrosine | cytoplasm | - | - | -
KLMA_10588 folding into c | KLMA 10588 peptide -> KLMA 10588 folding | cytoplasm | - | - | -
KLMA_10588 Misfolding | KLMA 10588 folding -> KLMA 10588 misfolding | cytoplasm | - | - | -
KLMA_10588 Misfolding | KLMA 10588 misfolding -> KLMA 10588 subunit | cytoplasm | - | - | -
r_KLMA_10588_subunit_degradation | 357 ATP + 357 H2O + KLMA 10588 subunit -> 357 H+ + 357 ADP + 357 phosphate + 19 L-glycine + 19 L-serine + 20 L-glutamate + 16 L-glutamine + 17 L-aspartate + 20 L-alanine + 7 L-asparagine + 14 L-arginine + 10 L-threonine + 2 L-cysteine + 9 L-methionine + 20 L-leucine + 18 L-valine + 16 L-isoleucine + 23 L-lysine + 24 L-proline + 7 L-histidine + 10 L-phenylalanine + 5 L-tyrosine | cytoplasm | - | - | -
KLMA_10618 signal peptide recognition | KLMA 10618 peptide -> KLMA 10618 translocate 1 | cytoplasm | - | - | -
KLMA_10618 signal peptide recognition | KLMA 10618 translocate 1 -> KLMA 10618 translocate 2 | cytoplasm | - | - | -
Biding of KLMA_10618-SRPC-SRC to the translocator SEC61C SRCPC and SRC dissociation | 2 H2O + 2 GTP + KLMA 10618 translocate 2 -> H+ + 2 phosphate + 2 GDP + KLMA 10618 translocate 3 | cytoplasm | - | - | -
Biding of KLMA_10618-SRPC-SRC to the translocator SEC61C alternative SRCPC and SRC dissociation | 2 H2O + 2 GTP + KLMA 10618 translocate 2 -> H+ + 2 phosphate + 2 GDP + KLMA 10618 translocate 3 | cytoplasm | - | - | -
KLMA_10729 folding into c | KLMA 10729 peptide -> KLMA 10729 folding | cytoplasm | - | - | -
KLMA_10729 Misfolding | KLMA 10729 folding -> KLMA 10729 misfolding | cytoplasm | - | - | -
KLMA_10729 Misfolding | KLMA 10729 misfolding -> KLMA 10729 subunit | cytoplasm | - | - | -
r_KLMA_10729_subunit_degradation | 1790 ATP + 1790 H2O + KLMA 10729 subunit -> 1790 H+ + 1790 ADP + 1790 phosphate + 50 L-glycine + 124 L-serine + 90 L-glutamate + 54 L-glutamine + 108 L-aspartate + 72 L-alanine + 81 L-asparagine + 40 L-arginine + 64 L-threonine + 19 L-cysteine + 9 L-tryptophan + 19 L-methionine + 177 L-leucine + 88 L-valine + 114 L-isoleucine + 95 L-lysine + 50 L-proline + 24 L-histidine + 63 L-phenylalanine + 37 L-tyrosine | cytoplasm | - | - | -
KLMA_10751 signal peptide recognition | KLMA 10751 peptide -> KLMA 10751 translocate 1 | cytoplasm | - | - | -
KLMA_10751 signal peptide recognition | KLMA 10751 translocate 1 -> KLMA 10751 translocate 2 | cytoplasm | - | - | -
Biding of KLMA_10751-SRPC-SRC to the translocator SEC61C SRCPC and SRC dissociation | 2 H2O + 2 GTP + KLMA 10751 translocate 2 -> H+ + 2 phosphate + 2 GDP + KLMA 10751 translocate 3 | cytoplasm | - | - | -
Biding of KLMA_10751-SRPC-SRC to the translocator SEC61C alternative SRCPC and SRC dissociation | 2 H2O + 2 GTP + KLMA 10751 translocate 2 -> H+ + 2 phosphate + 2 GDP + KLMA 10751 translocate 3 | cytoplasm | - | - | -
KLMA_10779_Post_translation_PSTA_sec_RAC_complex | KLMA 10779 peptide -> KLMA 10779 translocate 1 | cytoplasm | - | - | -
KLMA_10779_Post_translation_PSTA_sec_Ssa1_Ydj1_Snl1_complex | ATP + H2O + KLMA 10779 translocate 1 -> H+ + ADP + phosphate + KLMA 10779 translocate 2 | cytoplasm | - | - | -
KLMA_10779_Post_translation_PSTA_sec_SEC61SEC63C_complex | KLMA 10779 translocate 2 -> KLMA 10779 translocate 3 | cytoplasm | - | - | -
KLMA_10793_Post_translation_PSTA_sec_RAC_complex | KLMA 10793 peptide -> KLMA 10793 translocate 1 | cytoplasm | - | - | -
KLMA_10793_Post_translation_PSTA_sec_Ssa1_Ydj1_Snl1_complex | ATP + H2O + KLMA 10793 translocate 1 -> H+ + ADP + phosphate + KLMA 10793 translocate 2 | cytoplasm | - | - | -
KLMA_10793_Post_translation_PSTA_sec_SEC61SEC63C_complex | KLMA 10793 translocate 2 -> KLMA 10793 translocate 3 | cytoplasm | - | - | -
KLMA_10796 folding into c | KLMA 10796 peptide -> KLMA 10796 folding | cytoplasm | - | - | -
KLMA_10796 Misfolding | KLMA 10796 folding -> KLMA 10796 misfolding | cytoplasm | - | - | -
KLMA_10796 Misfolding | KLMA 10796 misfolding -> KLMA 10796 subunit | cytoplasm | - | - | -
r_KLMA_10796_subunit_degradation | 460 ATP + 460 H2O + KLMA 10796 subunit -> 460 H+ + 460 ADP + 460 phosphate + 17 L-glycine + 28 L-serine + 29 L-glutamate + 15 L-glutamine + 27 L-aspartate + 14 L-alanine + 23 L-asparagine + 22 L-arginine + 17 L-threonine + 12 L-cysteine + 10 L-tryptophan + 6 L-methionine + 36 L-leucine + 13 L-valine + 14 L-isoleucine + 25 L-lysine + 7 L-proline + 5 L-histidine + 15 L-phenylalanine + 20 L-tyrosine | cytoplasm | - | - | -
KLMA_10812 folding into c | KLMA 10812 peptide -> KLMA 10812 folding | cytoplasm | - | - | -
KLMA_10812 Misfolding | KLMA 10812 folding -> KLMA 10812 misfolding | cytoplasm | - | - | -
KLMA_10812 Misfolding | KLMA 10812 misfolding -> KLMA 10812 subunit | cytoplasm | - | - | -
r_KLMA_10812_subunit_degradation | 774 ATP + 774 H2O + KLMA 10812 subunit -> 774 H+ + 774 ADP + 774 phosphate + 37 L-glycine + 57 L-serine + 41 L-glutamate + 33 L-glutamine + 29 L-aspartate + 33 L-alanine + 27 L-asparagine + 22 L-arginine + 42 L-threonine + 9 L-cysteine + 8 L-tryptophan + 15 L-methionine + 55 L-leucine + 35 L-valine + 29 L-isoleucine + 33 L-lysine + 26 L-proline + 25 L-histidine + 22 L-phenylalanine + 19 L-tyrosine | cytoplasm | - | - | -
KLMA_20068 signal peptide recognition | KLMA 20068 peptide -> KLMA 20068 translocate 1 | cytoplasm | - | - | -
KLMA_20068 signal peptide recognition | KLMA 20068 translocate 1 -> KLMA 20068 translocate 2 | cytoplasm | - | - | -
Biding of KLMA_20068-SRPC-SRC to the translocator SEC61C SRCPC and SRC dissociation | 2 H2O + 2 GTP + KLMA 20068 translocate 2 -> H+ + 2 phosphate + 2 GDP + KLMA 20068 translocate 3 | cytoplasm | - | - | -
Biding of KLMA_20068-SRPC-SRC to the translocator SEC61C alternative SRCPC and SRC dissociation | 2 H2O + 2 GTP + KLMA 20068 translocate 2 -> H+ + 2 phosphate + 2 GDP + KLMA 20068 translocate 3 | cytoplasm | - | - | -
KLMA_20078 folding into c | KLMA 20078 peptide -> KLMA 20078 folding | cytoplasm | - | - | -
KLMA_20078 Misfolding | KLMA 20078 folding -> KLMA 20078 misfolding | cytoplasm | - | - | -
KLMA_20078 Misfolding | KLMA 20078 misfolding -> KLMA 20078 subunit | cytoplasm | - | - | -
r_KLMA_20078_subunit_degradation | 936 ATP + 936 H2O + KLMA 20078 subunit -> 936 H+ + 936 ADP + 936 phosphate + 21 L-glycine + 79 L-serine + 44 L-glutamate + 46 L-glutamine + 44 L-aspartate + 39 L-alanine + 44 L-asparagine + 44 L-arginine + 46 L-threonine + 5 L-cysteine + 4 L-tryptophan + 24 L-methionine + 81 L-leucine + 40 L-valine + 36 L-isoleucine + 54 L-lysine + 23 L-proline + 12 L-histidine + 24 L-phenylalanine + 11 L-tyrosine | cytoplasm | - | - | -
KLMA_20081 folding into c | KLMA 20081 peptide -> KLMA 20081 folding | cytoplasm | - | - | -
KLMA_20081 Misfolding | KLMA 20081 folding -> KLMA 20081 misfolding | cytoplasm | - | - | -
KLMA_20081 Misfolding | KLMA 20081 misfolding -> KLMA 20081 subunit | cytoplasm | - | - | -
r_KLMA_20081_subunit_degradation | 1279 ATP + 1279 H2O + KLMA 20081 subunit -> 1279 H+ + 1279 ADP + 1279 phosphate + 33 L-glycine + 90 L-serine + 71 L-glutamate + 40 L-glutamine + 63 L-aspartate + 58 L-alanine + 62 L-asparagine + 34 L-arginine + 69 L-threonine + 6 L-cysteine + 9 L-tryptophan + 24 L-methionine + 120 L-leucine + 51 L-valine + 59 L-isoleucine + 74 L-lysine + 19 L-proline + 23 L-histidine + 55 L-phenylalanine + 25 L-tyrosine | cytoplasm | - | - | -
KLMA_20264 folding into c | KLMA 20264 peptide -> KLMA 20264 folding | cytoplasm | - | - | -
KLMA_20264 Misfolding | KLMA 20264 folding -> KLMA 20264 misfolding | cytoplasm | - | - | -
KLMA_20264 Misfolding | KLMA 20264 misfolding -> KLMA 20264 subunit | cytoplasm | - | - | -
r_KLMA_20264_subunit_degradation | 2150 ATP + 2150 H2O + KLMA 20264 subunit -> 2150 H+ + 2150 ADP + 2150 phosphate + 62 L-glycine + 105 L-serine + 123 L-glutamate + 71 L-glutamine + 98 L-aspartate + 127 L-alanine + 114 L-asparagine + 52 L-arginine + 83 L-threonine + 12 L-cysteine + 13 L-tryptophan + 16 L-methionine + 196 L-leucine + 120 L-valine + 122 L-isoleucine + 115 L-lysine + 55 L-proline + 28 L-histidine + 73 L-phenylalanine + 70 L-tyrosine | cytoplasm | - | - | -
KLMA_20353 signal peptide recognition | KLMA 20353 peptide -> KLMA 20353 translocate 1 | cytoplasm | - | - | -
KLMA_20353 signal peptide recognition | KLMA 20353 translocate 1 -> KLMA 20353 translocate 2 | cytoplasm | - | - | -
Biding of KLMA_20353-SRPC-SRC to the translocator SEC61C SRCPC and SRC dissociation | 2 H2O + 2 GTP + KLMA 20353 translocate 2 -> H+ + 2 phosphate + 2 GDP + KLMA 20353 translocate 3 | cytoplasm | - | - | -
Biding of KLMA_20353-SRPC-SRC to the translocator SEC61C alternative SRCPC and SRC dissociation | 2 H2O + 2 GTP + KLMA 20353 translocate 2 -> H+ + 2 phosphate + 2 GDP + KLMA 20353 translocate 3 | cytoplasm | - | - | -
KLMA_20382 signal peptide recognition | KLMA 20382 peptide -> KLMA 20382 translocate 1 | cytoplasm | - | - | -
KLMA_20382 signal peptide recognition | KLMA 20382 translocate 1 -> KLMA 20382 translocate 2 | cytoplasm | - | - | -
Biding of KLMA_20382-SRPC-SRC to the translocator SEC61C SRCPC and SRC dissociation | 2 H2O + 2 GTP + KLMA 20382 translocate 2 -> H+ + 2 phosphate + 2 GDP + KLMA 20382 translocate 3 | cytoplasm | - | - | -
Biding of KLMA_20382-SRPC-SRC to the translocator SEC61C alternative SRCPC and SRC dissociation | 2 H2O + 2 GTP + KLMA 20382 translocate 2 -> H+ + 2 phosphate + 2 GDP + KLMA 20382 translocate 3 | cytoplasm | - | - | -
KLMA_20391 folding into c | KLMA 20391 peptide -> KLMA 20391 folding | cytoplasm | - | - | -
KLMA_20391 Misfolding | KLMA 20391 folding -> KLMA 20391 misfolding | cytoplasm | - | - | -
KLMA_20391 Misfolding | KLMA 20391 misfolding -> KLMA 20391 subunit | cytoplasm | - | - | -
r_KLMA_20391_subunit_degradation | 183 ATP + 183 H2O + KLMA 20391 subunit -> 183 H+ + 183 ADP + 183 phosphate + 6 L-glycine + 10 L-serine + 6 L-glutamate + 5 L-glutamine + 6 L-aspartate + 9 L-alanine + 6 L-asparagine + 4 L-arginine + 12 L-threonine + 2 L-cysteine + L-tryptophan + 5 L-methionine + 13 L-leucine + 10 L-valine + 3 L-isoleucine + 29 L-lysine + 4 L-proline + 6 L-histidine + 3 L-phenylalanine + 2 L-tyrosine | cytoplasm | - | - | -
KLMA_20450 folding into c | KLMA 20450 peptide -> KLMA 20450 folding | cytoplasm | - | - | -
KLMA_20450 Misfolding | KLMA 20450 folding -> KLMA 20450 misfolding | cytoplasm | - | - | -
KLMA_20450 Misfolding | KLMA 20450 misfolding -> KLMA 20450 subunit | cytoplasm | - | - | -
r_KLMA_20450_subunit_degradation | 756 ATP + 756 H2O + KLMA 20450 subunit -> 756 H+ + 756 ADP + 756 phosphate + 20 L-glycine + 59 L-serine + 42 L-glutamate + 31 L-glutamine + 38 L-aspartate + 35 L-alanine + 45 L-asparagine + 27 L-arginine + 36 L-threonine + 3 L-cysteine + 3 L-tryptophan + 10 L-methionine + 63 L-leucine + 25 L-valine + 38 L-isoleucine + 35 L-lysine + 31 L-proline + 8 L-histidine + 23 L-phenylalanine + 11 L-tyrosine | cytoplasm | - | - | -
KLMA_20497 signal peptide recognition | KLMA 20497 peptide -> KLMA 20497 translocate 1 | cytoplasm | - | - | -
KLMA_20497 signal peptide recognition | KLMA 20497 translocate 1 -> KLMA 20497 translocate 2 | cytoplasm | - | - | -
Biding of KLMA_20497-SRPC-SRC to the translocator SEC61C SRCPC and SRC dissociation | 2 H2O + 2 GTP + KLMA 20497 translocate 2 -> H+ + 2 phosphate + 2 GDP + KLMA 20497 translocate 3 | cytoplasm | - | - | -
Biding of KLMA_20497-SRPC-SRC to the translocator SEC61C alternative SRCPC and SRC dissociation | 2 H2O + 2 GTP + KLMA 20497 translocate 2 -> H+ + 2 phosphate + 2 GDP + KLMA 20497 translocate 3 | cytoplasm | - | - | -
KLMA_20498 folding into c | KLMA 20498 peptide -> KLMA 20498 folding | cytoplasm | - | - | -
KLMA_20498 Misfolding | KLMA 20498 folding -> KLMA 20498 misfolding | cytoplasm | - | - | -
KLMA_20498 Misfolding | KLMA 20498 misfolding -> KLMA 20498 subunit | cytoplasm | - | - | -
r_KLMA_20498_subunit_degradation | 988 ATP + 988 H2O + KLMA 20498 subunit -> 988 H+ + 988 ADP + 988 phosphate + 35 L-glycine + 65 L-serine + 41 L-glutamate + 35 L-glutamine + 46 L-aspartate + 60 L-alanine + 41 L-asparagine + 30 L-arginine + 48 L-threonine + 12 L-cysteine + 6 L-tryptophan + 14 L-methionine + 77 L-leucine + 52 L-valine + 41 L-isoleucine + 37 L-lysine + 40 L-proline + 14 L-histidine + 40 L-phenylalanine + 27 L-tyrosine | cytoplasm | - | - | -
KLMA_20518 signal peptide recognition | KLMA 20518 peptide -> KLMA 20518 translocate 1 | cytoplasm | - | - | -
KLMA_20518 signal peptide recognition | KLMA 20518 translocate 1 -> KLMA 20518 translocate 2 | cytoplasm | - | - | -
Biding of KLMA_20518-SRPC-SRC to the translocator SEC61C SRCPC and SRC dissociation | 2 H2O + 2 GTP + KLMA 20518 translocate 2 -> H+ + 2 phosphate + 2 GDP + KLMA 20518 translocate 3 | cytoplasm | - | - | -
Biding of KLMA_20518-SRPC-SRC to the translocator SEC61C alternative SRCPC and SRC dissociation | 2 H2O + 2 GTP + KLMA 20518 translocate 2 -> H+ + 2 phosphate + 2 GDP + KLMA 20518 translocate 3 | cytoplasm | - | - | -
KLMA_20562_Post_translation_PSTA_sec_RAC_complex | KLMA 20562 peptide -> KLMA 20562 translocate 1 | cytoplasm | - | - | -
KLMA_20562_Post_translation_PSTA_sec_Ssa1_Ydj1_Snl1_complex | ATP + H2O + KLMA 20562 translocate 1 -> H+ + ADP + phosphate + KLMA 20562 translocate 2 | cytoplasm | - | - | -
KLMA_20562_Post_translation_PSTA_sec_SEC61SEC63C_complex | KLMA 20562 translocate 2 -> KLMA 20562 translocate 3 | cytoplasm | - | - | -
KLMA_20650 folding into c | KLMA 20650 peptide -> KLMA 20650 folding | cytoplasm | - | - | -
KLMA_20650 Misfolding | KLMA 20650 folding -> KLMA 20650 misfolding | cytoplasm | - | - | -
KLMA_20650 Misfolding | KLMA 20650 misfolding -> KLMA 20650 subunit | cytoplasm | - | - | -
r_KLMA_20650_subunit_degradation | 453 ATP + 453 H2O + KLMA 20650 subunit -> 453 H+ + 453 ADP + 453 phosphate + 24 L-glycine + 27 L-serine + 24 L-glutamate + 16 L-glutamine + 27 L-aspartate + 20 L-alanine + 16 L-asparagine + 8 L-arginine + 21 L-threonine + 7 L-cysteine + 2 L-tryptophan + 15 L-methionine + 36 L-leucine + 18 L-valine + 22 L-isoleucine + 26 L-lysine + 12 L-proline + 5 L-histidine + 17 L-phenylalanine + 7 L-tyrosine | cytoplasm | - | - | -
KLMA_20651 folding into c | KLMA 20651 peptide -> KLMA 20651 folding | cytoplasm | - | - | -
KLMA_20651 Misfolding | KLMA 20651 folding -> KLMA 20651 misfolding | cytoplasm | - | - | -
KLMA_20651 Misfolding | KLMA 20651 misfolding -> KLMA 20651 subunit | cytoplasm | - | - | -
r_KLMA_20651_subunit_degradation | 405 ATP + 405 H2O + KLMA 20651 subunit -> 405 H+ + 405 ADP + 405 phosphate + 4 L-glycine + 26 L-serine + 70 L-glutamate + 15 L-glutamine + 13 L-aspartate + 13 L-alanine + 20 L-asparagine + 7 L-arginine + 24 L-threonine + 3 L-tryptophan + 4 L-methionine + 17 L-leucine + 30 L-valine + 9 L-isoleucine + 37 L-lysine + 12 L-proline + L-histidine + 7 L-phenylalanine + L-tyrosine | cytoplasm | - | - | -
KLMA_20667 signal peptide recognition | KLMA 20667 peptide -> KLMA 20667 translocate 1 | cytoplasm | - | - | -
KLMA_20667 signal peptide recognition | KLMA 20667 translocate 1 -> KLMA 20667 translocate 2 | cytoplasm | - | - | -
Biding of KLMA_20667-SRPC-SRC to the translocator SEC61C SRCPC and SRC dissociation | 2 H2O + 2 GTP + KLMA 20667 translocate 2 -> H+ + 2 phosphate + 2 GDP + KLMA 20667 translocate 3 | cytoplasm | - | - | -
Biding of KLMA_20667-SRPC-SRC to the translocator SEC61C alternative SRCPC and SRC dissociation | 2 H2O + 2 GTP + KLMA 20667 translocate 2 -> H+ + 2 phosphate + 2 GDP + KLMA 20667 translocate 3 | cytoplasm | - | - | -
KLMA_20714 folding into c | KLMA 20714 peptide -> KLMA 20714 folding | cytoplasm | - | - | -
KLMA_20714 Misfolding | KLMA 20714 folding -> KLMA 20714 misfolding | cytoplasm | - | - | -
KLMA_20714 Misfolding | KLMA 20714 misfolding -> KLMA 20714 subunit | cytoplasm | - | - | -
r_KLMA_20714_subunit_degradation | 692 ATP + 692 H2O + KLMA 20714 subunit -> 692 H+ + 692 ADP + 692 phosphate + 46 L-glycine + 39 L-serine + 29 L-glutamate + 40 L-glutamine + 24 L-aspartate + 32 L-alanine + 26 L-asparagine + 14 L-arginine + 31 L-threonine + 4 L-cysteine + 48 L-methionine + 32 L-leucine + 30 L-valine + 35 L-isoleucine + 48 L-lysine + 21 L-proline + 5 L-histidine + 24 L-phenylalanine + 6 L-tyrosine | cytoplasm | - | - | -
KLMA_30033 folding into c | KLMA 30033 peptide -> KLMA 30033 folding | cytoplasm | - | - | -
KLMA_30033 Misfolding | KLMA 30033 folding -> KLMA 30033 misfolding | cytoplasm | - | - | -
KLMA_30033 Misfolding | KLMA 30033 misfolding -> KLMA 30033 subunit | cytoplasm | - | - | -
r_KLMA_30033_subunit_degradation | 1326 ATP + 1326 H2O + KLMA 30033 subunit -> 1326 H+ + 1326 ADP + 1326 phosphate + 72 L-glycine + 61 L-serine + 75 L-glutamate + 43 L-glutamine + 77 L-aspartate + 59 L-alanine + 55 L-asparagine + 31 L-arginine + 54 L-threonine + 7 L-cysteine + 6 L-tryptophan + 13 L-methionine + 99 L-leucine + 72 L-valine + 59 L-isoleucine + 78 L-lysine + 54 L-proline + 17 L-histidine + 59 L-phenylalanine + 30 L-tyrosine | cytoplasm | - | - | -
KLMA_30095 folding into c | KLMA 30095 peptide -> KLMA 30095 folding | cytoplasm | - | - | -
KLMA_30095 Misfolding | KLMA 30095 folding -> KLMA 30095 misfolding | cytoplasm | - | - | -
KLMA_30095 Misfolding | KLMA 30095 misfolding -> KLMA 30095 subunit | cytoplasm | - | - | -
r_KLMA_30095_subunit_degradation | 198 ATP + 198 H2O + KLMA 30095 subunit -> 198 H+ + 198 ADP + 198 phosphate + 19 L-glycine + 15 L-serine + 4 L-glutamate + L-glutamine + 5 L-aspartate + 13 L-alanine + 4 L-asparagine + 8 L-arginine + 11 L-threonine + 6 L-methionine + 11 L-leucine + 13 L-valine + L-isoleucine + 28 L-lysine + 7 L-proline + L-histidine + 4 L-phenylalanine + 3 L-tyrosine | cytoplasm | - | - | -
KLMA_30117 folding into c | KLMA 30117 peptide -> KLMA 30117 folding | cytoplasm | - | - | -
KLMA_30117 Misfolding | KLMA 30117 folding -> KLMA 30117 misfolding | cytoplasm | - | - | -
KLMA_30117 Misfolding | KLMA 30117 misfolding -> KLMA 30117 subunit | cytoplasm | - | - | -
r_KLMA_30117_subunit_degradation | 919 ATP + 919 H2O + KLMA 30117 subunit -> 919 H+ + 919 ADP + 919 phosphate + 18 L-glycine + 60 L-serine + 45 L-glutamate + 26 L-glutamine + 54 L-aspartate + 35 L-alanine + 48 L-asparagine + 30 L-arginine + 32 L-threonine + 12 L-cysteine + 4 L-tryptophan + 25 L-methionine + 89 L-leucine + 54 L-valine + 53 L-isoleucine + 45 L-lysine + 24 L-proline + 13 L-histidine + 25 L-phenylalanine + 16 L-tyrosine | cytoplasm | - | - | -
KLMA_30141 signal peptide recognition | KLMA 30141 peptide -> KLMA 30141 translocate 1 | cytoplasm | - | - | -
KLMA_30141 signal peptide recognition | KLMA 30141 translocate 1 -> KLMA 30141 translocate 2 | cytoplasm | - | - | -
Biding of KLMA_30141-SRPC-SRC to the translocator SEC61C SRCPC and SRC dissociation | 2 H2O + 2 GTP + KLMA 30141 translocate 2 -> H+ + 2 phosphate + 2 GDP + KLMA 30141 translocate 3 | cytoplasm | - | - | -
Biding of KLMA_30141-SRPC-SRC to the translocator SEC61C alternative SRCPC and SRC dissociation | 2 H2O + 2 GTP + KLMA 30141 translocate 2 -> H+ + 2 phosphate + 2 GDP + KLMA 30141 translocate 3 | cytoplasm | - | - | -
KLMA_30171 folding into c | KLMA 30171 peptide -> KLMA 30171 folding | cytoplasm | - | - | -
KLMA_30171 Misfolding | KLMA 30171 folding -> KLMA 30171 misfolding | cytoplasm | - | - | -
KLMA_30171 Misfolding | KLMA 30171 misfolding -> KLMA 30171 subunit | cytoplasm | - | - | -
r_KLMA_30171_subunit_degradation | 804 ATP + 804 H2O + KLMA 30171 subunit -> 804 H+ + 804 ADP + 804 phosphate + 20 L-glycine + 66 L-serine + 39 L-glutamate + 35 L-glutamine + 37 L-aspartate + 20 L-alanine + 37 L-asparagine + 27 L-arginine + 25 L-threonine + 2 L-cysteine + 3 L-tryptophan + 13 L-methionine + 69 L-leucine + 29 L-valine + 57 L-isoleucine + 52 L-lysine + 25 L-proline + 11 L-histidine + 29 L-phenylalanine + 24 L-tyrosine | cytoplasm | - | - | -
KLMA_30180 folding into c | KLMA 30180 peptide -> KLMA 30180 folding | cytoplasm | - | - | -
KLMA_30180 Misfolding | KLMA 30180 folding -> KLMA 30180 misfolding | cytoplasm | - | - | -
KLMA_30180 Misfolding | KLMA 30180 misfolding -> KLMA 30180 subunit | cytoplasm | - | - | -
r_KLMA_30180_subunit_degradation | 313 ATP + 313 H2O + KLMA 30180 subunit -> 313 H+ + 313 ADP + 313 phosphate + 13 L-glycine + 18 L-serine + 40 L-glutamate + 10 L-glutamine + 26 L-aspartate + 26 L-alanine + 12 L-asparagine + 10 L-arginine + 7 L-threonine + 2 L-tryptophan + 3 L-methionine + 17 L-leucine + 9 L-valine + 10 L-isoleucine + 17 L-lysine + 6 L-proline + 4 L-histidine + 9 L-phenylalanine + 3 L-tyrosine | cytoplasm | - | - | -
KLMA_30206 folding into c | KLMA 30206 peptide -> KLMA 30206 folding | cytoplasm | - | - | -
KLMA_30206 Misfolding | KLMA 30206 folding -> KLMA 30206 misfolding | cytoplasm | - | - | -
KLMA_30206 Misfolding | KLMA 30206 misfolding -> KLMA 30206 subunit | cytoplasm | - | - | -
r_KLMA_30206_subunit_degradation | 243 ATP + 243 H2O + KLMA 30206 subunit -> 243 H+ + 243 ADP + 243 phosphate + 6 L-glycine + 14 L-serine + 16 L-glutamate + 13 L-glutamine + 11 L-aspartate + 8 L-alanine + 13 L-asparagine + 6 L-arginine + 11 L-threonine + 2 L-cysteine + 2 L-tryptophan + 4 L-methionine + 22 L-leucine + 15 L-valine + 16 L-isoleucine + 7 L-lysine + 4 L-proline + L-histidine + 11 L-phenylalanine + 6 L-tyrosine | cytoplasm | - | - | -
KLMA_30210 folding into c | KLMA 30210 peptide -> KLMA 30210 folding | cytoplasm | - | - | -
KLMA_30210 Misfolding | KLMA 30210 folding -> KLMA 30210 misfolding | cytoplasm | - | - | -
KLMA_30210 Misfolding | KLMA 30210 misfolding -> KLMA 30210 subunit | cytoplasm | - | - | -
r_KLMA_30210_subunit_degradation | 2225 ATP + 2225 H2O + KLMA 30210 subunit -> 2225 H+ + 2225 ADP + 2225 phosphate + 62 L-glycine + 172 L-serine + 99 L-glutamate + 68 L-glutamine + 87 L-aspartate + 57 L-alanine + 99 L-asparagine + 75 L-arginine + 92 L-threonine + 56 L-cysteine + 16 L-tryptophan + 42 L-methionine + 162 L-leucine + 85 L-valine + 134 L-isoleucine + 107 L-lysine + 58 L-proline + 56 L-histidine + 118 L-phenylalanine + 68 L-tyrosine | cytoplasm | - | - | -
KLMA_30248_Post_translation_PSTA_sec_RAC_complex | KLMA 30248 peptide -> KLMA 30248 translocate 1 | cytoplasm | - | - | -
KLMA_30248_Post_translation_PSTA_sec_Ssa1_Ydj1_Snl1_complex | ATP + H2O + KLMA 30248 translocate 1 -> H+ + ADP + phosphate + KLMA 30248 translocate 2 | cytoplasm | - | - | -
KLMA_30248_Post_translation_PSTA_sec_SEC61SEC63C_complex | KLMA 30248 translocate 2 -> KLMA 30248 translocate 3 | cytoplasm | - | - | -
KLMA_30270 folding into c | KLMA 30270 peptide -> KLMA 30270 folding | cytoplasm | - | - | -
KLMA_30270 Misfolding | KLMA 30270 folding -> KLMA 30270 misfolding | cytoplasm | - | - | -
KLMA_30270 Misfolding | KLMA 30270 misfolding -> KLMA 30270 subunit | cytoplasm | - | - | -
r_KLMA_30270_subunit_degradation | 867 ATP + 867 H2O + KLMA 30270 subunit -> 867 H+ + 867 ADP + 867 phosphate + 29 L-glycine + 68 L-serine + 68 L-glutamate + 35 L-glutamine + 47 L-aspartate + 32 L-alanine + 48 L-asparagine + 36 L-arginine + 33 L-threonine + 3 L-cysteine + 7 L-tryptophan + 8 L-methionine + 65 L-leucine + 30 L-valine + 40 L-isoleucine + 44 L-lysine + 26 L-proline + 14 L-histidine + 23 L-phenylalanine + 12 L-tyrosine | cytoplasm | - | - | -
KLMA_30340 folding into c | KLMA 30340 peptide -> KLMA 30340 folding | cytoplasm | - | - | -
KLMA_30340 Misfolding | KLMA 30340 folding -> KLMA 30340 misfolding | cytoplasm | - | - | -
KLMA_30340 Misfolding | KLMA 30340 misfolding -> KLMA 30340 subunit | cytoplasm | - | - | -
r_KLMA_30340_subunit_degradation | 834 ATP + 834 H2O + KLMA 30340 subunit -> 834 H+ + 834 ADP + 834 phosphate + 21 L-glycine + 80 L-serine + 53 L-glutamate + 25 L-glutamine + 39 L-aspartate + 28 L-alanine + 33 L-asparagine + 18 L-arginine + 38 L-threonine + 3 L-cysteine + 4 L-tryptophan + 14 L-methionine + 56 L-leucine + 30 L-valine + 33 L-isoleucine + 66 L-lysine + 47 L-proline + 15 L-histidine + 24 L-phenylalanine + 16 L-tyrosine | cytoplasm | - | - | -
KLMA_30417_Post_translation_PSTA_sec_RAC_complex | KLMA 30417 peptide -> KLMA 30417 translocate 1 | cytoplasm | - | - | -
KLMA_30417_Post_translation_PSTA_sec_Ssa1_Ydj1_Snl1_complex | ATP + H2O + KLMA 30417 translocate 1 -> H+ + ADP + phosphate + KLMA 30417 translocate 2 | cytoplasm | - | - | -
KLMA_30417_Post_translation_PSTA_sec_SEC61SEC63C_complex | KLMA 30417 translocate 2 -> KLMA 30417 translocate 3 | cytoplasm | - | - | -
KLMA_30428 folding into c | KLMA 30428 peptide -> KLMA 30428 folding | cytoplasm | - | - | -
KLMA_30428 Misfolding | KLMA 30428 folding -> KLMA 30428 misfolding | cytoplasm | - | - | -
KLMA_30428 Misfolding | KLMA 30428 misfolding -> KLMA 30428 subunit | cytoplasm | - | - | -
r_KLMA_30428_subunit_degradation | 861 ATP + 861 H2O + KLMA 30428 subunit -> 861 H+ + 861 ADP + 861 phosphate + 35 L-glycine + 63 L-serine + 32 L-glutamate + 14 L-glutamine + 43 L-aspartate + 34 L-alanine + 36 L-asparagine + 27 L-arginine + 37 L-threonine + 16 L-cysteine + 10 L-tryptophan + 18 L-methionine + 58 L-leucine + 41 L-valine + 45 L-isoleucine + 50 L-lysine + 31 L-proline + 11 L-histidine + 34 L-phenylalanine + 29 L-tyrosine | cytoplasm | - | - | -
KLMA_30483_Post_translation_PSTA_sec_RAC_complex | KLMA 30483 peptide -> KLMA 30483 translocate 1 | cytoplasm | - | - | -
KLMA_30483_Post_translation_PSTA_sec_Ssa1_Ydj1_Snl1_complex | ATP + H2O + KLMA 30483 translocate 1 -> H+ + ADP + phosphate + KLMA 30483 translocate 2 | cytoplasm | - | - | -
KLMA_30483_Post_translation_PSTA_sec_SEC61SEC63C_complex | KLMA 30483 translocate 2 -> KLMA 30483 translocate 3 | cytoplasm | - | - | -
KLMA_30484 folding into c | KLMA 30484 peptide -> KLMA 30484 folding | cytoplasm | - | - | -
KLMA_30484 Misfolding | KLMA 30484 folding -> KLMA 30484 misfolding | cytoplasm | - | - | -
KLMA_30484 Misfolding | KLMA 30484 misfolding -> KLMA 30484 subunit | cytoplasm | - | - | -
r_KLMA_30484_subunit_degradation | 380 ATP + 380 H2O + KLMA 30484 subunit -> 380 H+ + 380 ADP + 380 phosphate + 8 L-glycine + 24 L-serine + 19 L-glutamate + 20 L-glutamine + 20 L-aspartate + 32 L-alanine + 17 L-asparagine + 3 L-arginine + 24 L-threonine + L-cysteine + L-tryptophan + 3 L-methionine + 41 L-leucine + 15 L-valine + 10 L-isoleucine + 16 L-lysine + 8 L-proline + 3 L-histidine + 16 L-phenylalanine + 13 L-tyrosine | cytoplasm | - | - | -